Pathway: Cytoskeleton in muscle cells - Pseudonocardia sp. HH130629-09
KEGG pathway pseh04820
Organism: Pseudonocardia sp. HH130629-09 (Prokaryotes > Bacteria > Actinomycetota > Pseudonocardia)
Projected from a reference pathway through KEGG orthologs, so not all of it need apply to this organism.
Class: Cellular Processes > Cell motility

Genes:
* XF36_06715: hypothetical protein [K19720]
* eno (XF36_20885): enolase [K01689; EC 4.2.1.11]
